One subsystem of Path2Models BMID000000140372, a genome-scale metabolic model of Cryptococcus neoformans var. neoformans serotype D (strain JEC21 / ATCC MYA-565): 4 reactions and 1 gene.
The model assigns no subsystems; reactions are grouped by the KEGG pathway of their KEGG reaction, so a group may be only a fragment of its pathway. Arrows are two-way because the pipeline did not curate directions.

reaction | equation | compartment | EC | gene rule | PMID
Estradiol-17beta:NAD+ 17-oxidoreductase | H(+) + NADH(2-) + estrone <-> 17beta-estradiol + NAD(+) | intracellular | 1.1.1.51, 1.1.1.62 | CNI00690 | -
Estradiol-17beta:NADP+ 17-oxidoreductase | H(+) + estrone + NADPH <-> 17beta-estradiol + NADP(+) | intracellular | 1.1.1.51, 1.1.1.62 | CNI00690 | -
Estriol:NADP+ 17-oxidoreductase | H(+) + 16alpha-hydroxyestrone + NADPH <-> estriol + NADP(+) | intracellular | 1.1.1.62 | CNI00690 | -
Estriol:NAD+ 17-oxidoreductase | H(+) + NADH(2-) + 16alpha-hydroxyestrone <-> estriol + NAD(+) | intracellular | 1.1.1.62 | CNI00690 | -

Subsystem: Steroid hormone biosynthesis